One subsystem of ecModel (SysBioChalmers/EnzymeConstrained_humanModels), a genome-scale metabolic model of Homo sapiens: 17 reactions and 12 genes.

- farnesyl-PP + 7 isopentenyl-pPP → pmet_HMR_6901 in the cytosol. (arm), encoded by PDSS1 or PDSS2.
- pmet_HMR_6901 [cytosol] + 2.4155e-05 prot_Q5T2R2 [extracellular] → all-trans-decaprenyl-diphosphate [cytosol] + 7 PPi [cytosol]. (No1), encoded by PDSS1.
- pmet_HMR_6901 [cytosol] + 2.4155e-05 prot_Q86YH6 [extracellular] → all-trans-decaprenyl-diphosphate [cytosol] + 7 PPi [cytosol]. (No2), encoded by PDSS2.
- 4-hydroxybenzoate [mitochondria] + all-trans-decaprenyl-diphosphate [mitochondria] + 0.036619 prot_Q96H96 [extracellular] → 3-decaprenyl-4-hydroxybenzoate [mitochondria] + PPi [mitochondria]. (No1), encoded by COQ2.
- 3-decaprenyl-4-hydroxybenzoate [mitochondria] + H+ [mitochondria] + NADPH [mitochondria] + O2 [mitochondria] + 1.177e-05 prot_Q9Y2Z9 [extracellular] → 3,4-dihydroxy-5-all-trans-decaprenylbenzoate [mitochondria] + H2O [mitochondria] + NADP+ [mitochondria]. (No1), encoded by COQ6.
- 3,4-dihydroxy-5-all-trans-decaprenylbenzoate [mitochondria] + SAM [mitochondria] + 3.1566e-06 prot_Q9NZJ6 [extracellular] → 3-methoxy-4-hydroxy-5-all-trans-decaprenylbenzoate [mitochondria] + H+ [mitochondria] + SAH [mitochondria]. (No1), encoded by COQ3.
- 3-methoxy-4-hydroxy-5-all-trans-decaprenylbenzoate + H+ → 2-methoxy-6-(all-trans-decaprenyl)phenol + CO2 in the mitochondria. HMR_6906 (EC 4.1.1.-), no gene assigned.
- 2-methoxy-6-(all-trans-decaprenyl)phenol [mitochondria] + 3 H+ [mitochondria] + NADPH [mitochondria] + O2 [mitochondria] + 1.177e-05 prot_Q9Y2Z9 [extracellular] → 2-methoxy-6-all trans-decaprenyl-2-methoxy-1,4-benzoquinol [mitochondria] + H2O [mitochondria] + NADP+ [mitochondria]. (No1), encoded by COQ6.
- 2-methoxy-6-all trans-decaprenyl-2-methoxy-1,4-benzoquinol [mitochondria] + SAM [mitochondria] + 3.1566e-06 prot_Q5HYK3 [extracellular] → 6-methoxy-3-methyl-2-all-trans-decaprenyl-1,4-benzoquinol [mitochondria] + H+ [mitochondria] + SAH [mitochondria]. (No1), encoded by COQ5.
- 6-methoxy-3-methyl-2-all-trans-decaprenyl-1,4-benzoquinol [mitochondria] + H+ [mitochondria] + NADPH [mitochondria] + O2 [mitochondria] + 1.177e-05 prot_Q99807 [extracellular] → 3-demethylubiquinol-10 [mitochondria] + H2O [mitochondria] + NADP+ [mitochondria]. (No1), encoded by COQ7.
- 3-demethylubiquinol-10 [mitochondria] + SAM [mitochondria] + 3.1566e-06 prot_Q9NZJ6 [extracellular] → 2 H+ [mitochondria] + SAH [mitochondria] + ubiquinol [mitochondria]. (No1), encoded by COQ3.
- cysteine → L-cysteine + H2O in the cytosol. HMR_7165, no gene assigned.
- L-cysteine [cytosol] + farnesyl-PP [cytosol] + 0.00042088 prot_P49354 [extracellular] + 0.00042088 prot_P49356 [extracellular] → PPi [cytosol] + S-farnesyl-protein [cytosol]. (No1), encoded by FNTA and FNTB.
- H2O [cytosol] + S-farnesyl-protein [cytosol] + 1.7841e-06 prot_O75844 [extracellular] → S-farnesyl-L-cysteine [cytosol]. (No1), encoded by ZMPSTE24.
- S-farnesyl-L-cysteine [cytosol] + SAM [cytosol] + 0.00022222 prot_O60725 [extracellular] → S-farnesyl-L-cysteine-methyl ester [cytosol] + H+ [cytosol] + SAH [cytosol]. (No1), encoded by ICMT.
- S-farnesyl-L-cysteine-methyl ester + H2O → farnesylcysteine in the cytosol. HMR_7169, no gene assigned.
- farnesylcysteine [cytosol] + H2O [cytosol] + O2 [cytosol] + 2.0886 prot_Q9UHG3 [extracellular] → 2-trans,6-trans-farnesal [cytosol] + cysteine [cytosol] + H2O2 [cytosol]. (No1), encoded by PCYOX1.

Genes: PDSS1, PDSS2, COQ2, COQ6, COQ3, COQ5, COQ7, FNTA, FNTB, ZMPSTE24, ICMT, PCYOX1

Subsystem: Terpenoid backbone biosynthesis